One subsystem of EMBL GEMs Staphylococcus sciuri FDAARGOS 285, a genome-scale metabolic model of Staphylococcus sciuri FDAARGOS 285: 3 reactions and 6 genes.
The model file names no subsystems; reactions are grouped by the subsystem or pathway that their identifiers have in BiGG, VMH, KEGG or MetaCyc, so a group may be only a fragment of its pathway.

1. Glutamine synthetase, EC 6.3.1.2
   ATP + L-Glutamate + Ammonium → ADP + L-Glutamine + H+ + Phosphate  (cytosol)
   Genes: WP_048542707.1

2. Glutamate synthase  NADH2, EC 1.4.1.14
   2-Oxoglutarate + L-Glutamine + H+ + NADH → 2 L-Glutamate + NAD+  (cytosol)
   Genes: (WP_058590782.1 and WP_058591892.1) or (WP_058590782.1 and WP_088592585.1)

3. Glutamate dehydrogenase  NAD, EC 1.4.1.4
   L-Glutamate + H2O + NAD+ → 2-Oxoglutarate + H+ + NADH + Ammonium  (cytosol)
   Genes: WP_048540128.1 or WP_088592106.1

Genes: WP_048542707.1, WP_048540128.1, WP_088592106.1, WP_058590782.1, WP_058591892.1, WP_088592585.1

Subsystem: Glutamate metabolism